Pathway: Carbon fixation in photosynthetic organisms - Enterobacteriaceae bacterium ENNIH2
KEGG pathway ebc00710
Organism: Enterobacteriaceae bacterium ENNIH2 (Prokaryotes > Bacteria > Enterobacteria > unclassified Enterobacteriaceae)
Genes are placed on KEGG's reference pathway by orthology. The organism may not use every step.
Only part of this genome's gene assignments is listed here.
Class: Metabolism > Energy metabolism

[CAM (Crassulacean acid metabolism), dark (module M00168, complete in this genome)]
1) Phosphoenolpyruvate + CO2 => Oxaloacetate. Orthophosphate + Oxaloacetate <=> H2O + Phosphoenolpyruvate + CO2 (R00345, EC 4.1.1.31). Catalysed by phosphoenolpyruvate carboxylase: C2U52_07435.
2) Oxaloacetate => (S)-Malate. (S)-Malate + NAD+ <=> Oxaloacetate + NADH + H+ (R00342, EC 1.1.1.37). Catalysed by malate dehydrogenase: C2U52_11105.

[Reductive pentose phosphate cycle (Calvin cycle) (module M00165, partly present)]
1) CO2 + D-Ribulose 1,5-bisphosphate => 3-Phospho-D-glycerate. Reaction R00024.
2) 3-Phospho-D-glycerate => 3-Phospho-D-glyceroyl phosphate. ATP + 3-Phospho-D-glycerate <=> ADP + 3-Phospho-D-glyceroyl phosphate (R01512, EC 2.7.2.3). Catalysed by phosphoglycerate kinase: C2U52_13630.
3) 3-Phospho-D-glyceroyl phosphate => D-Glyceraldehyde 3-phosphate. D-Glyceraldehyde 3-phosphate + Orthophosphate + NAD+ <=> 3-Phospho-D-glyceroyl phosphate + NADH + H+ (R01061, EC 1.2.1.12). Catalysed by glyceraldehyde 3-phosphate dehydrogenase (phosphorylating): C2U52_20495, gap (C2U52_23045), gap (C2U52_23690).
4) D-Glyceraldehyde 3-phosphate <=> Glycerone phosphate (R01015, EC 5.3.1.1). Catalysed by triosephosphate isomerase (TIM): C2U52_07635.
5) D-Glyceraldehyde 3-phosphate + Glycerone phosphate => D-Fructose 1,6-bisphosphate. D-Fructose 1,6-bisphosphate <=> Glycerone phosphate + D-Glyceraldehyde 3-phosphate (R01068, EC 4.1.2.13). Catalysed by fructose-bisphosphate aldolase, class II: C2U52_05885, C2U52_07860, C2U52_08745, C2U52_08750, C2U52_13635; fructose-bisphosphate aldolase, class I: C2U52_18210.
6) D-Fructose 1,6-bisphosphate => D-Fructose 6-phosphate. D-Fructose 1,6-bisphosphate + H2O <=> D-Fructose 6-phosphate + Orthophosphate (R00762, EC 3.1.3.11). Catalysed by fructose-1,6-bisphosphatase II: glpX (C2U52_07615); fructose-1,6-bisphosphatase I: C2U52_04580.
7) D-Fructose 6-phosphate + D-Glyceraldehyde 3-phosphate <=> D-Erythrose 4-phosphate + D-Xylulose 5-phosphate (R01067, EC 2.2.1.1). Catalysed by transketolase: tkt (C2U52_13620), tkt (C2U52_16230), C2U52_29555, C2U52_29560.
8) D-Erythrose 4-phosphate + Glycerone phosphate => Sedoheptulose 1,7-bisphosphate. Sedoheptulose 1,7-bisphosphate <=> Glycerone phosphate + D-Erythrose 4-phosphate (R01829, EC 4.1.2.13). Catalysed by fructose-bisphosphate aldolase, class II: C2U52_05885, C2U52_07860, C2U52_08745, C2U52_08750, C2U52_13635; fructose-bisphosphate aldolase, class I: C2U52_18210.
9) From the product of step 7: D-Erythrose 4-phosphate + D-Fructose 6-phosphate => Sedoheptulose 7-phosphate + D-Glyceraldehyde 3-phosphate. Sedoheptulose 7-phosphate + D-Glyceraldehyde 3-phosphate <=> D-Erythrose 4-phosphate + D-Fructose 6-phosphate (R08575, EC 2.2.1.2). Catalysed by transaldolase: tal (C2U52_03410), tal (C2U52_16235).
10) From the product of step 8: Sedoheptulose 1,7-bisphosphate => Sedoheptulose 7-phosphate. Reaction R01845.
11) Sedoheptulose 7-phosphate + D-Glyceraldehyde 3-phosphate <=> D-Ribose 5-phosphate + D-Xylulose 5-phosphate (R01641, EC 2.2.1.1). Catalysed by transketolase: tkt, C2U52_29555, C2U52_29560.
12) D-Ribose 5-phosphate <=> D-Ribulose 5-phosphate (R01056, EC 5.3.1.6). Catalysed by ribose 5-phosphate isomerase A: C2U52_13660.
13) From the product of step 11: D-Xylulose 5-phosphate => D-Ribulose 5-phosphate. D-Ribulose 5-phosphate <=> D-Xylulose 5-phosphate (R01529, EC 5.1.3.1). Catalysed by ribulose-phosphate 3-epimerase: C2U52_10280.
14) D-Ribulose 5-phosphate => D-Ribulose 1,5-bisphosphate. ATP + D-Ribulose 5-phosphate <=> ADP + D-Ribulose 1,5-bisphosphate (R01523, EC 2.7.1.19). Catalysed by phosphoribulokinase: C2U52_10385.

[Further reactions]
- Oxaloacetate => Phosphoenolpyruvate. ATP + Oxaloacetate <=> ADP + Phosphoenolpyruvate + CO2 (R00341, EC 4.1.1.49). Catalysed by phosphoenolpyruvate carboxykinase (ATP): pckA (C2U52_10195).
- (S)-Malate <=> Pyruvate + CO2. (S)-Malate + NADP+ <=> Pyruvate + CO2 + NADPH + H+ (R00216, EC 1.1.1.40). Catalysed by malate dehydrogenase (oxaloacetate-decarboxylating)(NADP+): C2U52_16240.

[Modules complete in this genome]
- CAM (Crassulacean acid metabolism), dark (M00168)
